glyphosate degradation III in an organism or community that the file does not name
Subsystem of ec042 (PaulineGHG/aucomana), a genome-scale metabolic model of an organism or community that the file does not name. It holds 5 reactions and 6 genes.

- H2O + diphosphate -> H+ + 2 phosphate in the cytosol. inorganic pyrophosphatase, encoded by EC042_4705.
- glyphosate + ATP -> α-D-ribose-1-[N-(phosphonomethyl)glycine] 5-triphosphate + adenine in the cytosol. RXN-17957, encoded by (EC042_4463) or (EC042_4468).
- adenine + 5-phospho-α-D-ribose 1-diphosphate -> AMP + diphosphate in the cytosol. adenine phosphoribosyltransferase, encoded by EC042_0507.
- 5-phospho-α-D-ribose 1,2-cyclic phosphate + H2O -> H+ + α-D-ribose 1,5-bisphosphate in the cytosol. phosphoribosyl 1,2-cyclic phosphodiesterase, encoded by EC042_4459.
- α-D-ribose 1,5-bisphosphate + ATP <-> 5-phospho-α-D-ribose 1-diphosphate + ADP in the cytosol. ribose 1,5-bisphosphokinase, encoded by EC042_4461.

Genes: EC042_0507, EC042_4705, EC042_4463, EC042_4468, EC042_4461, EC042_4459